One subsystem of 1338035.3 (emmamglass/PATHGENN), a genome-scale metabolic model of Campylobacter jejuni 32488: 13 reactions and 17 genes.
The model file names no subsystems; reactions are grouped by the subsystem or pathway that their identifiers have in BiGG, VMH, KEGG or MetaCyc, so a group may be only a fragment of its pathway.
Identifiers like cjz:M635_03205 are KEGG genes, often of other species, which seem to stand in for this genome's matching genes.

1. (S)-1-Pyrroline-5-Carboxylate:Nadp+ Oxidoreductase, EC 1.5.1.12
   1-Pyrroline-5-carboxylate + 2 H2O + NADP <-> NADPH + L-Glutamate + H+  (cytosol)
   Genes: cjz:M635_03205

2. GOGAT, EC 1.4.1.13
   NADP + 2 L-Glutamate <-> NADPH + 2-Oxoglutarate + L-Glutamine + H+  (cytosol)
   Genes: cjz:M635_04390 or cje:Cj0009

3. Glutamate Dehydrogenase 2, EC 1.4.1.3, 1.4.1.4
   H2O + NADP + L-Glutamate <-> NADPH + NH3 + 2-Oxoglutarate + H+  (cytosol)
   Genes: cjz:M635_04390 or cje:Cj0009

4. 2-oxoglutarate-glutamate aminotransferase, EC 2.6.1.1
   2-Oxoglutarate + L-Aspartate <-> L-Glutamate + Oxaloacetate  (cytosol)
   Genes: cjl:PJ17_03695

5. Glucosamine--Fructose-6-Phosphate Aminotransferase (Isomerizing), EC 2.6.1.16
   L-Glutamine + D-fructose-6-phosphate <-> L-Glutamate + D-Glucosamine phosphate  (cytosol)
   Genes: cjz:M635_02530 or bav:BAV0087 or plz:S4054249_18540

6. Glutamate-Ammonia Ligase, EC 6.3.1.2
   ATP + NH3 + L-Glutamate -> ADP + Phosphate + L-Glutamine + H+  (cytosol)
   Genes: cjz:M635_07825

7. GLUN, EC 3.5.1.2, 3.5.1.38, 6.3.5.4
   H2O + L-Glutamine -> NH3 + L-Glutamate  (cytosol)
   Genes: cjp:A911_01345 or cje:Cj1494c or haxi:HAALTHF_04080n

8. 1-Pyrroline-5-Carboxylate Dehydrogenase, EC 1.5.1.12
   2 H2O + NAD + 1-Pyrroline-5-carboxylate <-> NADH + L-Glutamate + H+  (cytosol)
   Genes: cjz:M635_03205

9. ASNN, EC 3.5.1.1, 3.5.1.38
   L-Asparagine + H2O -> NH3 + L-Aspartate  (cytosol)
   Genes: cjej:N564_00028

10. ARGSS, EC 6.3.4.5
   ATP + L-Aspartate + Citrulline -> L-Argininosuccinate + PPi + AMP + 2 H+  (cytosol)
   Genes: cjz:M635_07655

11. 2-(Nomega-L-arginino)succinate arginine-lyase (fumarate-forming), EC 4.3.2.1
   L-Argininosuccinate <-> L-Arginine + Fumarate  (cytosol)
   Genes: cjp:A911_04500

12. L-Aspartate ammonia-lyase, EC 3.5.1.38, 4.3.1.1
   L-Aspartate <-> NH3 + Fumarate  (cytosol)
   Genes: cje:Cj0087 or caby:Cabys_2095

13. Aspartate Racemase, EC 5.1.1.13
   L-Aspartate <-> D-Aspartate  (cytosol)
   Genes: cjb:BN148_0085c

Subsystem: Alanine, aspartate and glutamate metabolism